Fischerella-sp-NIES-3754 (paromita98/RECONSTRUCTION-OF-GENOME-SCALE-METABOLIC-MODEL): L-tyrosine biosynthesis II
Organism: an organism or community that the file does not name
4 reactions and 3 genes.

1. L-arogenate:NADP+ oxidoreductase (rxn00526_c0), EC 1.3.1.78
   NADP + Pretyrosine => CO2 + NADPH + L-Tyrosine  (cytosol)
   Genes: NZ_AP017305_1_5733730_5734512

2. Chorismate pyruvatemutase (rxn01256_c0), EC 5.4.99.5
   Chorismate => Prephenate  (cytosol)

3. L-arogenate:2-oxoglutarate aminotransferase (rxn01270_c0), EC 2.6.1.78
   Oxaloacetate + Pretyrosine <=> L-Aspartate + Prephenate  (cytosol)
   Genes: NZ_AP017305_1_1701530_1700427 or NZ_AP017305_1_3475754_3476911

4. L-arogenate:2-oxoglutarate aminotransferase (rxn05036_c0), EC 2.6.1.79
   2-Oxoglutarate + Pretyrosine <=> L-Glutamate + Prephenate  (cytosol)
   Genes: NZ_AP017305_1_3475754_3476911

Genes: NZ_AP017305_1_5733730_5734512, NZ_AP017305_1_1701530_1700427, NZ_AP017305_1_3475754_3476911